Mycolic acid biosynthesis - Rhizobium sp. K102
KEGG pathway rhik00074
Organism: Rhizobium sp. K102 (Prokaryotes > Bacteria > Alphaproteobacteria > Rhizobium)
Derived from the reference map by orthology, which does not show that the pathway is active here.
Only part of this genome's gene assignments is listed here.
Class: Metabolism > Lipid metabolism

Mycolic acids are alpha-alkyl, beta-hydroxy long-chain fatty acids, which are essential components of the cell walls of mycobacteria and related bacteria such as Nocardia and Rhodococcus. The structures of mycolic acids are composed of a meromycolic chain and an alpha-branch. Functional groups and carbon chain lengths vary depending on the genus, species and strain levels of bacteria. Corynebacteria also synthesize mycolic acids, called corynomycolic acids, which are shorter and less modified than mycobacterial mycolic acids. In mycobacteria, the biosynthetic pathway starts with de novo synthesis and elongation of fatty acids by FAS I and FAS II, respectively. FAS II products undergo further elongation, desaturation and modification to produce meromycolic acids, while carboxylation of very-long-chain acyl-CoA further elongated by FAS I yields carboxyacyl-CoA (alpha-branch). Mycolic beta-ketoester formed by condensation of the activated meromycolic chain and the carboxylated acyl chain, upon reduction, leads to the mature mycolate, TMM (trehalose monomycolate). Mycolyltransferase (Ag85) then catalyzes the transfer of a mycolate from TMM to the cell wall arabinogalactan and to other TMMs to form mAGP and TDM (trehalose dimycolate), respectively.

## Reactions
- Apo-[acyl-carrier protein] => Acyl-carrier protein. CoA + Apo-[acyl-carrier protein] <=> Adenosine 3',5'-bisphosphate + Acyl-carrier protein (R01625, EC 2.7.8.7). Catalysed by holo-[acyl-carrier protein] synthase: acpS (MHI61_16450).
